Cardiolipin Biosynthesis CL(22:5(7Z,10Z,13Z,16Z,19Z)/18:2(9Z,12Z)/20:3(11Z,14Z,17Z)/22:5(7Z,10Z,13Z,16Z,19Z)) (SMP0705632)

Organism: Rattus norvegicus
Category: Metabolite Pathway / Metabolic

Summary
Cardiolipin (CL) is an important component of the inner mitochondrial membrane where it constitutes about 20% of the total lipid composition. It is essential for the optimal function of numerous enzymes that are involved in mitochondrial energy metabolism (Wikipedia). Cardiolipin biosynthesis occurs mainly in the mitochondria, but there also exists an alternative synthesis route for CDP-diacylglycerol that takes place in the endoplasmic reticulum. This second route may supplement this pathway. All membrane-localized enzymes are coloured dark green in the image. First, dihydroxyacetone phosphate (or glycerone phosphate) from glycolysis is used by the cytosolic enzyme glycerol-3-phosphate dehydrogenase [NAD(+)] to synthesize sn-glycerol 3-phosphate. Second, the mitochondrial outer membrane enzyme glycerol-3-phosphate acyltransferase esterifies an acyl-group to the sn-1 position of sn-glycerol 3-phosphate to form 1-acyl-sn-glycerol 3-phosphate (lysophosphatidic acid or LPA). Third, the enzyme 1-acyl-sn-glycerol-3-phosphate acyltransferase converts LPA into phosphatidic acid (PA or 1,2-diacyl-sn-glycerol 3-phosphate) by esterifying an acyl-group to the sn-2 position of the glycerol backbone. PA is then transferred to the inner mitochondrial membrane to continue cardiolipin synthesis. Fourth, magnesium-dependent phosphatidate cytidylyltransferase catalyzes the conversion of PA into CDP-diacylglycerol. Fifth, CDP-diacylglycerol--glycerol-3-phosphate 3-phosphatidyltransferase synthesizes phosphatidylglycerophosphate (PGP). Sixth, phosphatidylglycerophosphatase and protein-tyrosine phosphatase dephosphorylates PGP to form phosphatidylglycerol (PG). Last, cardiolipin synthase catalyzes the synthesis of cardiolipin by transferring a phosphatidyl group from a second CDP-diacylglycerol to PG. It requires a divalent metal cation cofactor.

References
PMID 15057822, PMID 22673903, PMID 15489334, PMID 15632090